1261071.4 (emmamglass/Gardnerella_Pangenome): Carbon fixation in photosynthetic organisms
Organism: Gardnerella vaginalis JCP8522
3 reactions and 4 genes.
The model file names no subsystems; reactions are grouped by the subsystem or pathway that their identifiers have in BiGG, VMH, KEGG or MetaCyc, so a group may be only a fragment of its pathway.
The model names genes by KEGG entries, such as gva:HMPREF0424_0902. These are probably homologs, not this organism's own genes.

reaction | equation | compartment | EC | gene rule | PMID
Transketolase, Putative | D-fructose-6-phosphate + Glyceraldehyde3-phosphate <=> D-Erythrose4-phosphate + D-Xylulose5-phosphate | cytosol | 2.2.1.1 | gva:HMPREF0424_0902 or apv:Apar_0129 | -
Sedoheptulose 1,7-Bisphosphate D-Glyceraldehyde-3-Phosphate-Lyase | Glycerone-phosphate + D-Erythrose4-phosphate <=> Sedoheptulose 1,7-bisphosphate | cytosol | 4.1.2.-, 4.1.2.13 | gvg:HMPREF0421_20056 | -
D-fructose-6-phosphate D-erythrose-4-phosphate-lyase (adding phosphate, acetyl-phosphate-forming) | 6-O-phosphonato-beta-D-fructofuranose + Phosphate => H2O + Acetylphosphate + D-Erythrose4-phosphate | cytosol | 4.1.2.22 | gvg:HMPREF0421_20576 | -